Cholesterol metabolism in Escherichia coli DEC13E
Subsystem of AGORA2 Escherichia coli DEC13E, a genome-scale metabolic model of Escherichia coli DEC13E, version 2.01. It holds 4 reactions and 4 genes.

1. Dimethylallyltranstransferase, EC 2.5.1.1
   Dimethylallyl diphosphate + Isopentenyl diphosphate -> Geranyl diphosphate + Diphosphate  (cytosol)
   Genes: BD77_RS05920 and (BD77_RS20450 or WP_000347235.1) and unknown genes

2. Geranyltranstransferase, EC 2.5.1.10
   Geranyl diphosphate + Isopentenyl diphosphate -> Farnesyl diphosphate + Diphosphate  (cytosol)
   Genes: (BD77_RS05920 and (WP_000347235.1 or BD77_RS20450) and unknown genes or (BD77_RS20450 or WP_000347235.1)

3. Farnesyltranstransferase, EC 2.5.1.29
   Farnesyl diphosphate + Isopentenyl diphosphate -> 2-trans,6-trans,10-trans-geranylgeranyl diphosphate(3-) + Diphosphate  (cytosol)
   Genes: BD77_RS05920

4. Farnesyltranstransferase (Trans, Trans, Cis-Geranylgeranyl Diphosphate-Generating), EC 2.5.1.-
   Farnesyl diphosphate + Isopentenyl diphosphate -> Diphosphate + trans,trans,cis-Geranylgeranyl diphosphate  (cytosol)
   Genes: BD77_RS21575